632.0 (lanl/friendlyNets): Fructose and mannose metabolism
Organism: Yersinia pestis
13 reactions and 12 genes.
The model file names no subsystems; reactions are grouped by the subsystem or pathway that their identifiers have in BiGG, VMH, KEGG or MetaCyc, so a group may be only a fragment of its pathway.

1. Protein-N(pai)-phosphohistidine:sugar N(pai)-phosphotransferase, EC 2.7.1.69
   L-Sorbose + Protein N-pros-phosphohistidine ⇌ L-Sorbose 1P + Protein histidine  (cytosol)
   Genes: AJJ39582.1

2. ATP:D-fructose-1-phosphate 6-phosphotransferase, EC 2.7.1.56
   ATP + D-fructose-1-phosphate → ADP + H+ + D-fructose-1,6-bisphosphate  (cytosol)
   Genes: AJJ39229.1

3. D-Fructose 1-phosphate D-glyceraldehyde-3-phosphate-lyase, EC 4.1.2.13
   D-fructose-1-phosphate ⇌ D-Glyceraldehyde + Glycerone-phosphate  (cytosol)
   Genes: AJJ41530.1

4. L-Rhamnulose-1-phosphate lactaldehyde-lyase, EC 4.1.2.19
   L-Rhamnulose 1-phosphate ⇌ Glycerone-phosphate + L-Lactaldehyde  (cytosol)
   Genes: AJJ39812.1

5. L-Rhamnose ketol-isomerase, EC 5.3.1.14
   L-Rhamnose ⇌ L-Rhamnulose  (cytosol)
   Genes: AJJ38954.1

6. ATP:L-rhamnulose 1-phosphotransferase, EC 2.7.1.5
   L-Rhamnulose + ATP → L-Rhamnulose 1-phosphate + ADP + H+  (cytosol)
   Genes: AJJ39415.1

7. L-Rhamnose ketol-isomerase, EC 5.3.1.14
   beta-L-Rhamnose ⇌ L-Rhamnulose  (cytosol)
   Genes: AJJ38954.1

8. L-Rhamnose ketol-isomerase, EC 5.3.1.14
   alpha-L-Rhamnose ⇌ L-Rhamnulose  (cytosol)
   Genes: AJJ38954.1

9. D-Mannose 6-phosphate 1,6-phosphomutase, EC 5.4.2.8
   D-mannose-6-phosphate ⇌ D-Mannose1-phosphate  (cytosol)
   Genes: AJJ42084.1 or AJJ41323.1

10. GTP:alpha-D-mannose-1-phosphate guanylyltransferase, EC 2.7.7.13
   D-Mannose1-phosphate + GTP → PPi + GDP-mannose  (cytosol)
   Genes: AJJ38189.1

11. GDP-mannose 4,6-hydro-lyase (GDP-4-dehydro-6-deoxy-D-mannose-forming), EC 4.2.1.47
   GDP-mannose → GDP-4-dehydro-D-rhamnose + H2O  (cytosol)
   Genes: AJJ40483.1 or AJJ40163.1

12. GDP-mannose mannophosphohydrolase, EC 3.6.1.-, 3.6.1.21
   H2O + GDP-mannose ⇌ 2 H+ + GMP + D-Mannose1-phosphate  (cytosol)
   Genes: AJJ41097.1

13. GDP:D-mannose-1-phosphate guanylyltransferase, EC 2.7.7.22
   GDP + D-Mannose1-phosphate → Phosphate + GDP-mannose  (cytosol)
   Genes: AJJ38189.1

Genes: AJJ40483.1, AJJ40163.1, AJJ38189.1, AJJ39582.1, AJJ39229.1, AJJ39415.1, AJJ41097.1, AJJ41530.1, AJJ38954.1, AJJ39812.1, AJJ42084.1, AJJ41323.1